Pathway: Purine metabolism - Acinetobacter sp. LUNF3
KEGG pathway acif00230
Organism: Acinetobacter sp. LUNF3 (Prokaryotes > Bacteria > other Gammaproteobacteria > Acinetobacter)
Genes are placed on KEGG's reference pathway by orthology. The organism may not use every step.
Only part of this genome's gene assignments is listed here.
Class: Metabolism > Nucleotide metabolism

De novo purine biosynthesis, PRPP + glutamine => IMP (module M00048, complete in this genome)
1. 5-Phospho-alpha-D-ribose 1-diphosphate + L-Glutamine => 5-Phosphoribosylamine. 5-Phosphoribosylamine + Diphosphate + L-Glutamate <=> L-Glutamine + 5-Phospho-alpha-D-ribose 1-diphosphate + H2O (R01072, EC 2.4.2.14). Catalysed by amidophosphoribosyltransferase: purF (MN200_10530).
2. 5-Phosphoribosylamine => 5'-Phosphoribosylglycinamide. ATP + 5-Phosphoribosylamine + Glycine <=> ADP + Orthophosphate + 5'-Phosphoribosylglycinamide (R04144, EC 6.3.4.13). Catalysed by phosphoribosylamine---glycine ligase: purD (MN200_10190).
3. 5'-Phosphoribosylglycinamide => 5'-Phosphoribosyl-N-formylglycinamide. 10-Formyltetrahydrofolate + 5'-Phosphoribosylglycinamide <=> Tetrahydrofolate + 5'-Phosphoribosyl-N-formylglycinamide (R04325, EC 2.1.2.2). Catalysed by phosphoribosylglycinamide formyltransferase 1: purN (MN200_06055).
4. 5'-Phosphoribosyl-N-formylglycinamide => 2-(Formamido)-N1-(5'-phosphoribosyl)acetamidine. ATP + 5'-Phosphoribosyl-N-formylglycinamide + L-Glutamine + H2O <=> ADP + Orthophosphate + 2-(Formamido)-N1-(5'-phosphoribosyl)acetamidine + L-Glutamate (R04463, EC 6.3.5.3). Catalysed by phosphoribosylformylglycinamidine synthase: purL (MN200_06160).
5. 2-(Formamido)-N1-(5'-phosphoribosyl)acetamidine => Aminoimidazole ribotide. ATP + 2-(Formamido)-N1-(5'-phosphoribosyl)acetamidine <=> ADP + Orthophosphate + Aminoimidazole ribotide (R04208, EC 6.3.3.1). Catalysed by phosphoribosylformylglycinamidine cyclo-ligase: purM (MN200_06060).
6. Aminoimidazole ribotide => 5-Carboxyamino-1-(5-phospho-D-ribosyl)imidazole. Reaction R07404.
7. 5-Carboxyamino-1-(5-phospho-D-ribosyl)imidazole <=> 1-(5-Phospho-D-ribosyl)-5-amino-4-imidazolecarboxylate (R07405, EC 5.4.99.18). Catalysed by 5-(carboxyamino)imidazole ribonucleotide mutase: purE (MN200_16030).
8. 1-(5-Phospho-D-ribosyl)-5-amino-4-imidazolecarboxylate <=> 1-(5'-Phosphoribosyl)-5-amino-4-(N-succinocarboxamide)-imidazole. Reaction R04591.
9. 1-(5'-Phosphoribosyl)-5-amino-4-(N-succinocarboxamide)-imidazole <=> 1-(5'-Phosphoribosyl)-5-amino-4-imidazolecarboxamide. 1-(5'-Phosphoribosyl)-5-amino-4-(N-succinocarboxamide)-imidazole <=> Fumarate + 1-(5'-Phosphoribosyl)-5-amino-4-imidazolecarboxamide (R04559, EC 4.3.2.2). Catalysed by adenylosuccinate lyase: purB (MN200_05640).
10. 1-(5'-Phosphoribosyl)-5-amino-4-imidazolecarboxamide => 1-(5'-Phosphoribosyl)-5-formamido-4-imidazolecarboxamide. 10-Formyltetrahydrofolate + 1-(5'-Phosphoribosyl)-5-amino-4-imidazolecarboxamide <=> Tetrahydrofolate + 1-(5'-Phosphoribosyl)-5-formamido-4-imidazolecarboxamide (R04560, EC 2.1.2.3). Catalysed by phosphoribosylaminoimidazolecarboxamide formyltransferase / IMP cyclohydrolase: purH (MN200_10185).
11. 1-(5'-Phosphoribosyl)-5-formamido-4-imidazolecarboxamide <=> IMP. IMP + H2O <=> 1-(5'-Phosphoribosyl)-5-formamido-4-imidazolecarboxamide (R01127, EC 3.5.4.10). Catalysed by phosphoribosylaminoimidazolecarboxamide formyltransferase / IMP cyclohydrolase: purH.

Adenine ribonucleotide biosynthesis, IMP => ADP,ATP (module M00049, complete in this genome)
1. IMP => N6-(1,2-Dicarboxyethyl)-AMP. Reaction R01135.
2. N6-(1,2-Dicarboxyethyl)-AMP => AMP. N6-(1,2-Dicarboxyethyl)-AMP <=> Fumarate + AMP (R01083, EC 4.3.2.2). Catalysed by adenylosuccinate lyase: purB.
3. AMP <=> ADP. ATP + AMP <=> 2 ADP (R00127, EC 2.7.4.3). Catalysed by adenylate kinase: adk (MN200_05450).
4. ADP <=> ATP. ATP + NDP <=> ADP + Nucleoside triphosphate (R00331, EC 2.7.4.6). Catalysed by nucleoside-diphosphate kinase: ndk (MN200_13550).

Adenine ribonucleotide degradation, AMP => Urate (module M00958, partly present)
1. AMP => IMP. Reaction R00181.
2. IMP => Inosine. IMP + H2O <=> Inosine + Orthophosphate (R01126, EC 3.1.3.5, 3.1.3.-). Catalysed by 5'/3'-nucleotidase: surE (MN200_05725); GMP/IMP 5'-nucleotidase: MN200_09705.
3. From the substrate of step 1: AMP => Adenosine. AMP + H2O <=> Adenosine + Orthophosphate (R00183, EC 3.1.3.5). Catalysed by 5'/3'-nucleotidase: surE.
4. Adenosine => Inosine. Adenosine + H2O <=> Inosine + Ammonia (R01560, EC 3.5.4.4). Catalysed by purine-nucleoside/S-methyl-5'-thioadenosine phosphorylase / adenosine deaminase: pgeF (MN200_12030).
5. Inosine <=> Hypoxanthine. Inosine + Orthophosphate <=> Hypoxanthine + alpha-D-Ribose 1-phosphate (R01863, EC 2.4.2.1). Catalysed by purine-nucleoside/S-methyl-5'-thioadenosine phosphorylase / adenosine deaminase: pgeF.
6. Hypoxanthine => Xanthine. Reaction R01768 or R01769.
7. Xanthine => Urate. Reaction R02103 or R02107.

Guanine ribonucleotide biosynthesis, IMP => GDP,GTP (module M00050, partly present)
1. IMP => Xanthosine 5'-phosphate. IMP + NAD+ + H2O <=> Xanthosine 5'-phosphate + NADH + H+ (R01130, EC 1.1.1.205). Catalysed by IMP dehydrogenase: guaB (MN200_15380).
2. Xanthosine 5'-phosphate => GMP. Reaction R01230 or R01231.
3. GMP <=> GDP. ATP + GMP <=> ADP + GDP (R00332, EC 2.7.4.8). Catalysed by guanylate kinase: gmk (MN200_14560).
4. GDP <=> GTP. ATP + GDP <=> ADP + GTP (R00330, EC 2.7.4.6). Catalysed by nucleoside-diphosphate kinase: ndk.

Guanine ribonucleotide degradation, GMP => Urate (module M00959, partly present)
1. GMP => Guanosine. GMP + H2O <=> Guanosine + Orthophosphate (R01227, EC 3.1.3.5, 3.1.3.-). Catalysed by 5'/3'-nucleotidase: surE; GMP/IMP 5'-nucleotidase: MN200_09705.
2. Guanosine <=> Guanine. Guanosine + Orthophosphate <=> Guanine + alpha-D-Ribose 1-phosphate (R02147, EC 2.4.2.1). Catalysed by purine-nucleoside/S-methyl-5'-thioadenosine phosphorylase / adenosine deaminase: pgeF.
3. Guanine => Xanthine. Guanine + H2O <=> Xanthine + Ammonia (R01676, EC 3.5.4.3). Catalysed by guanine deaminase: guaD (MN200_16080).
4. Xanthine => Urate. Reaction R02103 or R02107.

Further reactions
  5-Hydroxyisourate => 5-Hydroxy-2-oxo-4-ureido-2,5-dihydro-1H-imidazole-5-carboxylate. 5-Hydroxyisourate + H2O <=> 5-Hydroxy-2-oxo-4-ureido-2,5-dihydro-1H-imidazole-5-carboxylate (R06601, EC 3.5.2.17). Catalysed by 5-hydroxyisourate hydrolase: uraH (MN200_04045), uraH (MN200_09335).
  D-Ribose 5-phosphate => 5-Phospho-alpha-D-ribose 1-diphosphate. ATP + D-Ribose 5-phosphate <=> AMP + 5-Phospho-alpha-D-ribose 1-diphosphate (R01049, EC 2.7.6.1). Catalysed by ribose-phosphate pyrophosphokinase: MN200_12090.
  Hypoxanthine => IMP. IMP + Diphosphate <=> Hypoxanthine + 5-Phospho-alpha-D-ribose 1-diphosphate (R01132, EC 2.4.2.8). Catalysed by hypoxanthine phosphoribosyltransferase: hpt (MN200_16085).
  dAMP <=> dADP. ATP + dAMP <=> ADP + dADP (R01547, EC 2.7.4.3). Catalysed by adenylate kinase: adk.
  dADP <=> dATP. ATP + dADP <=> ADP + dATP (R01137, EC 2.7.4.6). Catalysed by nucleoside-diphosphate kinase: ndk.
  dAMP <=> Deoxyadenosine. dAMP + H2O <=> Deoxyadenosine + Orthophosphate (R02088, EC 3.1.3.5). Catalysed by 5'/3'-nucleotidase: surE.
  Adenosine <=> Adenine. Adenosine + Orthophosphate <=> Adenine + alpha-D-Ribose 1-phosphate (R01561, EC 2.4.2.1). Catalysed by purine-nucleoside/S-methyl-5'-thioadenosine phosphorylase / adenosine deaminase: pgeF.
  Xanthine => Xanthosine 5'-phosphate. Xanthosine 5'-phosphate + Diphosphate <=> Xanthine + 5-Phospho-alpha-D-ribose 1-diphosphate (R02142, EC 2.4.2.8). Catalysed by hypoxanthine phosphoribosyltransferase: hpt.
  Xanthosine 5'-phosphate => Xanthosine. Xanthosine 5'-phosphate + H2O <=> Xanthosine + Orthophosphate (R02719, EC 3.1.3.5). Catalysed by 5'/3'-nucleotidase: surE.
  ATP => AMP. ATP + H2O <=> AMP + Diphosphate (R00087, EC 3.6.1.9). Catalysed by nucleoside triphosphate diphosphatase: mazG (MN200_03045).
  ATP => 3',5'-Cyclic AMP. ATP <=> 3',5'-Cyclic AMP + Diphosphate (R00089, EC 4.6.1.1). Catalysed by adenylate cyclase: MN200_07730.
  3',5'-Cyclic AMP => AMP. 3',5'-Cyclic AMP + H2O <=> AMP (R00191, EC 3.1.4.53). Catalysed by 3',5'-cyclic-AMP phosphodiesterase: cpdA (MN200_01420).
  Guanine => GMP. GMP + Diphosphate <=> Guanine + 5-Phospho-alpha-D-ribose 1-diphosphate (R01229, EC 2.4.2.8). Catalysed by hypoxanthine phosphoribosyltransferase: hpt.
  dGDP <=> dGTP. ATP + dGDP <=> ADP + dGTP (R01857, EC 2.7.4.6). Catalysed by nucleoside-diphosphate kinase: ndk.
  dGTP => dGMP. dGTP + H2O <=> dGMP + Diphosphate (R01855, EC 3.6.1.-). Catalysed by XTP/dITP diphosphohydrolase: rdgB (MN200_02625).
  dGMP <=> Deoxyguanosine. dGMP + H2O <=> Deoxyguanosine + Orthophosphate (R01968, EC 3.1.3.5). Catalysed by 5'/3'-nucleotidase: surE.
  dGMP <=> dGDP. ATP + dGMP <=> ADP + dGDP (R02090, EC 2.7.4.8). Catalysed by guanylate kinase: gmk.
  N6-Succino-2-amino-2'-deoxyadenylate => dZMP. N6-Succino-2-amino-2'-deoxyadenylate <=> dZMP + Fumarate (R12851, EC 4.3.2.2). Catalysed by adenylosuccinate lyase: purB.
  dZMP => dZDP. dZMP + ATP <=> dZDP + ADP (R12852, EC 2.7.4.8). Catalysed by guanylate kinase: gmk.
  dZDP => dZTP. dZDP + ATP <=> dZTP + ADP (R12853, EC 2.7.4.6). Catalysed by nucleoside-diphosphate kinase: ndk.
  GTP => GMP. GTP + H2O <=> GMP + Diphosphate (R00426, EC 3.6.1.9). Catalysed by nucleoside triphosphate diphosphatase: mazG.
  GTP => Guanosine 3'-diphosphate 5'-triphosphate. ATP + GTP <=> AMP + Guanosine 3'-diphosphate 5'-triphosphate (R00429, EC 2.7.6.5). Catalysed by GTP pyrophosphokinase: MN200_03035; GTP diphosphokinase / guanosine-3',5'-bis(diphosphate) 3'-diphosphatase: MN200_14570.
  Guanosine 3'-diphosphate 5'-triphosphate <=> Guanosine 3',5'-bis(diphosphate). Guanosine 3'-diphosphate 5'-triphosphate + H2O <=> Guanosine 3',5'-bis(diphosphate) + Orthophosphate (R03409, EC 3.6.1.11, 3.6.1.40). Catalysed by exopolyphosphatase / guanosine-5'-triphosphate,3'-diphosphate pyrophosphatase: ppx (MN200_03205).
  Guanosine 3',5'-bis(diphosphate) <=> GDP. Guanosine 3',5'-bis(diphosphate) + H2O <=> GDP + Diphosphate (R00336, EC 3.1.7.2). Catalysed by GTP diphosphokinase / guanosine-3',5'-bis(diphosphate) 3'-diphosphatase: MN200_14570.
  GTP => 3',5'-Cyclic GMP. GTP <=> 3',5'-Cyclic GMP + Diphosphate (R00434, EC 4.6.1.1). Catalysed by adenylate cyclase: MN200_07730.
  IDP <=> ITP. ATP + IDP <=> ADP + ITP (R00722, EC 2.7.4.6). Catalysed by nucleoside-diphosphate kinase: ndk.
  ITP => IMP. ITP + H2O <=> IMP + Diphosphate (R00720, EC 3.6.1.66). Catalysed by XTP/dITP diphosphohydrolase: rdgB; nucleoside triphosphate diphosphatase: mazG.
  XTP => Xanthosine 5'-phosphate. XTP + H2O <=> Xanthosine 5'-phosphate + Diphosphate (R02720, EC 3.6.1.66). Catalysed by XTP/dITP diphosphohydrolase: rdgB.
  dIDP <=> dITP. ATP + dIDP <=> ADP + dITP (R03530, EC 2.7.4.6). Catalysed by nucleoside-diphosphate kinase: ndk.
  dITP => 2'-Deoxyinosine 5'-phosphate. dITP + H2O <=> 2'-Deoxyinosine 5'-phosphate + Diphosphate (R03531, EC 3.6.1.66). Catalysed by XTP/dITP diphosphohydrolase: rdgB.
  3'-AMP => Adenosine. 3'-AMP + H2O <=> Adenosine + Orthophosphate (R01562, EC 3.1.3.6). Catalysed by 5'/3'-nucleotidase: surE.
  Guanosine 3'-phosphate => Guanosine. Guanosine 3'-phosphate + H2O <=> Guanosine + Orthophosphate (R02148, EC 3.1.3.6). Catalysed by 5'/3'-nucleotidase: surE.
  Sulfate => Adenylyl sulfate. ATP + Sulfate <=> Diphosphate + Adenylyl sulfate (R00529, EC 2.7.7.4). Catalysed by sulfate adenylyltransferase subunit 1: cysN (MN200_05290); sulfate adenylyltransferase subunit 2: cysD (MN200_05285).

Modules complete in this genome
  De novo purine biosynthesis, PRPP + glutamine => IMP (M00048)
  Adenine ribonucleotide biosynthesis, IMP => ADP,ATP (M00049)
  PRPP biosynthesis, ribose-5P => PRPP (M00005)
